Triacylglycerol Degradation TG(20:1(13Z)/18:2(9Z,12Z)/20:1(13Z)) (SMP0013819, PW014683)

Organism: Arabidopsis thaliana
Category: Metabolite Pathway / Metabolic

Steps
1. Water + TG(20:1(13Z)/18:2(9Z,12Z)/20:1(13Z)) => Hydrogen Ion + Paullinic acid + DG(20:1(13Z)/18:2(9Z,12Z)/0:0); enzyme: triacylglycerol lipase (SDP1); EC 3.1.1.3
2. Water + DG(20:1(13Z)/18:2(9Z,12Z)/0:0) => Hydrogen Ion + Paullinic acid + MG(0:0/18:2(9Z,12Z)/0:0); enzyme: diglyceride lipase (?); EC 3.1.1.34/3.1.1.79
3. MG(0:0/18:2(9Z,12Z)/0:0) => MG(18:2(9Z,12Z)/0:0/0:0); spontaneous
4. Water + MG(18:2(9Z,12Z)/0:0/0:0) => Glycerol + Linoleic acid + Hydrogen Ion; enzyme: acylhydrolase (DSEL); EC 3.1.1.23
5. Glycerol + Adenosine triphosphate <=> Adenosine diphosphate + Hydrogen Ion + Glycerol 3-phosphate; enzyme: glycerol kinase (NHO1); EC 2.7.1.30
6. Transport: Glycerol 3-phosphate [Cytosol] => Glycerol 3-phosphate [Mitochondrial Inner Membrane]; transporter: glycerol 3-phosphate transporter (?)
7. Glycerol 3-phosphate + an electron-transfer quinone => Glycerone phosphate + electron-transfer quinol; enzyme: glycerol-3-phosphate dehydrogenase (SDP6); EC 1.1.5.3

Linked pathways
diacylglycerol and triacylglycerol biosynthesis via TG(20:1(13Z)/18:2(9Z,12Z)/20:1(13Z))

Proteins
glycerol kinase (NHO1, Q9M8L4); acylhydrolase (DSEL, O49523); glycerol 3-phosphate transporter (?, Z0Z000); glycerol-3-phosphate dehydrogenase (SDP6, Q9SS48); diglyceride lipase (?, Z0Z000); triacylglycerol lipase (SDP1, Q9LZA6)

Metabolites
Adenosine diphosphate; Adenosine triphosphate; DG(20:1(13Z)/18:2(9Z,12Z)/0:0); Glycerol; Glycerol 3-phosphate; Glycerone phosphate; Hydrogen Ion; Linoleic acid; MG(0:0/18:2(9Z,12Z)/0:0); MG(18:2(9Z,12Z)/0:0/0:0); Paullinic acid; TG(20:1(13Z)/18:2(9Z,12Z)/20:1(13Z)); Water; an electron-transfer quinone; electron-transfer quinol

Description
In higher plants, the primary seed storage reserve is triacylglycerol rather than carbohydrates. Thus, triacylglycerol degradation is an important pathway from which plants obtain energy for growth. First, triacylglycerol lipase, an enzyme localized to the oil body (storage vacuole) membrane, catalyzes the conversion of a triglyceride into a 1,2-diglyceride. Second, the predicted enzyme diglyceride lipase (coloured orange in the image) is theorized to catalyze the conversion of a 1,2-diglyceride iinto a 2-acylglycerol. Third, a 2-acylglycerol is spontaneously converted into a 1-monoglyceride. Fourth, acylhydrolase catalyzes the conversion of a 1-monoglyceride into glycerol. Fifth, glycerol kinase catalyzes the conversion of glycerol into glycerol 3-phosphate. Sixth, glycerol-3-phosphate dehydrogenase (coloured dark green in the image), localized to the mitochondrial inner membrane, catalyzes the conversion of glycerol 3-phosphate into glycerone phosphate.

References
PMID 22303259, PMID 21477884, PMID 14756771, PMID 12586344, PMID 11130712, PMID 27862469, PMID 11130713